sulfolactate degradation III in an organism or community that the file does not name
Subsystem of GCF_000154205.1_ASM15420v1_genomic (zimmmermann-kogadeeva-group/GEMsembler), a genome-scale metabolic model of an organism or community that the file does not name. It holds 7 reactions and 6 genes.

1. L-Aspartate:2-oxoglutarate aminotransferase (rxn00260_c0), EC 2.6.1.1
   2-Oxoglutarate + L-Aspartate <-> L-Glutamate + Oxaloacetate  (cytosol)
   Genes: NZ_DS362220.1_144831_143671 or NZ_DS362231.1_21571_22740 or NZ_DS362236.1_40060_38915 or NZ_DS362241.1_117637_119247 or NZ_DS362247.1_263110_261971 or NZ_DS362249.1_19696_18503

2. L-Phenylalanine:2-oxoglutarate aminotransferase (rxn00493_c0), EC 2.6.1.1, 2.6.1.57, 2.6.1.27
   2-Oxoglutarate + L-Phenylalanine <-> L-Glutamate + Phenylpyruvate  (cytosol)
   Genes: NZ_DS362220.1_144831_143671 or NZ_DS362231.1_21571_22740 or NZ_DS362236.1_40060_38915 or NZ_DS362241.1_117637_119247 or NZ_DS362247.1_263110_261971 or NZ_DS362249.1_19696_18503

3. L-Tyrosine:2-oxoglutarate aminotransferase (rxn00527_c0), EC 2.6.1.1
   2-Oxoglutarate + L-Tyrosine <-> L-Glutamate + p-hydroxyphenylpyruvate  (cytosol)
   Genes: NZ_DS362220.1_144831_143671 or NZ_DS362231.1_21571_22740 or NZ_DS362236.1_40060_38915 or NZ_DS362241.1_117637_119247 or NZ_DS362247.1_263110_261971 or NZ_DS362249.1_19696_18503

4. L-Cysteine:2-oxoglutarate aminotransferase (rxn00647_c0), EC 2.6.1.1
   2-Oxoglutarate + L-Cysteine <-> L-Glutamate + Mercaptopyruvate  (cytosol)
   Genes: NZ_DS362220.1_144831_143671 or NZ_DS362231.1_21571_22740 or NZ_DS362236.1_40060_38915 or NZ_DS362241.1_117637_119247 or NZ_DS362247.1_263110_261971 or NZ_DS362249.1_19696_18503

5. L-Cysteate:2-oxoglutarate aminotransferase (rxn01757_c0), EC 2.6.1.1
   2-Oxoglutarate + L-Cysteate <-> L-Glutamate + 3-Sulfopyruvate  (cytosol)
   Genes: NZ_DS362220.1_144831_143671 or NZ_DS362231.1_21571_22740 or NZ_DS362236.1_40060_38915 or NZ_DS362241.1_117637_119247 or NZ_DS362247.1_263110_261971 or NZ_DS362249.1_19696_18503

6. 3-Sulfino-L-alanine:2-oxoglutarate aminotransferase (rxn01906_c0), EC 2.6.1.1
   2-Oxoglutarate + 3-Sulfinoalanine <-> L-Glutamate + 3-Sulfinopyruvate  (cytosol)
   Genes: NZ_DS362220.1_144831_143671 or NZ_DS362231.1_21571_22740 or NZ_DS362236.1_40060_38915 or NZ_DS362241.1_117637_119247 or NZ_DS362247.1_263110_261971 or NZ_DS362249.1_19696_18503

7. L-erythro-4-Hydroxyglutamate:2-oxoglutarate aminotransferase (rxn15507_c0), EC 2.6.1.1
   2-Oxoglutarate + (2S,4R)-2-amino-4-hydroxypentanedioate <-> L-Glutamate + (2R)-2-hydroxy-4-oxopentanedioate  (cytosol)
   Genes: NZ_DS362220.1_144831_143671 or NZ_DS362231.1_21571_22740 or NZ_DS362236.1_40060_38915 or NZ_DS362241.1_117637_119247 or NZ_DS362247.1_263110_261971 or NZ_DS362249.1_19696_18503